Degradation of aromatic compounds - Rahnella aquatilis HX2
KEGG pathway raa01220
Organism: Rahnella aquatilis HX2 (Prokaryotes > Bacteria > Enterobacteria > Rahnella)
Projected from a reference pathway through KEGG orthologs, so not all of it need apply to this organism.
Class: Pathway map

Microorganisms are known to be capable of degrading diverse chemical substances including man-made chemicals in the environment that are mostly aromatic compounds. This diagram illustrates combination patterns of reaction modules for biodegradation of aromatic compounds, consisting of three main types of ring dihydroxylation modules, followed by meta- or ortho-cleavage modules, together with an optional preprocessing module for converting methyl group to carboxyl group on the aromatic ring.

## Reactions
- 2-Hydroxymuconate <=> gamma-Oxalocrotonate (R03966, EC 5.3.2.6). Catalysed by 4-oxalocrotonate tautomerase: Q7S_00555, Q7S_00775.
- Acetaldehyde => Acetyl-CoA. Acetaldehyde + CoA + NAD+ <=> Acetyl-CoA + NADH + H+ (R00228, EC 1.2.1.10). Catalysed by acetaldehyde dehydrogenase / alcohol dehydrogenase: Q7S_13160.
- 2-Hydroxy-5-methyl-cis,cis-muconate <=> 2-Oxo-5-methyl-cis-muconate (R05389, EC 5.3.2.6). Catalysed by 4-oxalocrotonate tautomerase: Q7S_00555, Q7S_00775.
- 2-Oxo-2,3-dihydrofuran-5-acetate => 3-Oxoadipate. 2-Oxo-2,3-dihydrofuran-5-acetate + H2O <=> 3-Oxoadipate (R02991, EC 3.1.1.24). Catalysed by 3-oxoadipate enol-lactonase: Q7S_09150.
- 2-Carboxy-2,5-dihydro-5-oxofuran-2-acetate => 2-Oxo-2,3-dihydrofuran-5-acetate. 2-Carboxy-2,5-dihydro-5-oxofuran-2-acetate <=> 2-Oxo-2,3-dihydrofuran-5-acetate + CO2 (R03470, EC 4.1.1.44). Catalysed by 4-carboxymuconolactone decarboxylase: Q7S_05625.
- Phenol => 4-Hydroxybenzoate. 4-Hydroxybenzoate <=> Phenol + CO2 (R01238, EC 4.1.1.61). Catalysed by flavin prenyltransferase: Q7S_05925.
- 1-Hydroxymethylnaphthalene => 1-Naphthaldehyde. 1-Hydroxymethylnaphthalene + NAD+ <=> 1-Naphthaldehyde + NADH + H+ (R06917, EC 1.1.1.1). Catalysed by S-(hydroxymethyl)glutathione dehydrogenase / alcohol dehydrogenase: Q7S_06810; acetaldehyde dehydrogenase / alcohol dehydrogenase: Q7S_13160; alcohol dehydrogenase, propanol-preferring: Q7S_14445; alcohol dehydrogenase: Q7S_19575, Q7S_25071.
- (2-Naphthyl)methanol => 2-Naphthaldehyde. (2-Naphthyl)methanol + NAD+ <=> 2-Naphthaldehyde + NADH + H+ (R06927, EC 1.1.1.1). Catalysed by S-(hydroxymethyl)glutathione dehydrogenase / alcohol dehydrogenase: Q7S_06810; acetaldehyde dehydrogenase / alcohol dehydrogenase: Q7S_13160; alcohol dehydrogenase, propanol-preferring: Q7S_14445; alcohol dehydrogenase: Q7S_19575, Q7S_25071.
